Benzoate degradation in Klebsiella sp MS 92 3
Subsystem of AGORA2 Klebsiella sp MS 92 3, a genome-scale metabolic model of Klebsiella sp MS 92 3, version 2.01. It holds 11 reactions and 16 genes.
Reactions are grouped by the subsystem they have in other AGORA2 strains.

- Muconolactone ⇌ 5-Oxo-4,5-dihydrofuran-2-acetate in the cytoplasm. 2-Oxo-2,5-dihydrofuran-5-acetate delta3-delat2-isomerase (EC 5.3.3.4), encoded by HMPREF9538_RS06830.
- 5-Oxo-4,5-dihydrofuran-2-acetate + H2O → 3-Oxoadipate + H+ in the cytoplasm. 3-oxoadipate enol-lactone hydrolase (EC 3.1.1.24), encoded by HMPREF9538_RS07285 or HMPREF9538_RS05725.
- 2-Hydroxymuconate ⇌ 4-Oxalocrotonate in the cytoplasm. 4-oxalocrotonate tautomerase (EC 5.3.2.6), encoded by HMPREF9538_RS20440.
- Protocatechuate + O2 → 3-Carboxy-cis,cis-muconate + 2 H+ in the cytoplasm. protocatechuate 3,4-dioxygenase (EC 1.13.11.3), encoded by HMPREF9538_RS16185 or HMPREF9538_RS16190.
- 2-Carboxy-2,5-dihydro-5-oxofuran-2-acetate ⇌ 3-Carboxy-cis,cis-muconate + H+ in the cytoplasm. 2-Carboxy-2,5-dihydro-5-oxofuran-2-acetate lyase (decyclizing) (EC 5.5.1.2), encoded by HMPREF9538_RS01500.
- benzoate + H+ + NADH + O2 → cis-1,2-dihydroxycyclohexa-3,5-diene-1-carboxylate + NAD+ in the cytoplasm. benzoate 1,2-dioxygenase (EC 1.14.12.10), encoded by HMPREF9538_RS06845 or HMPREF9538_RS06840.
- cis-1,2-dihydroxycyclohexa-3,5-diene-1-carboxylate + NAD+ → Catechol + CO2 + H+ + NADH in the cytoplasm. 1,2-dihydrodihydroxybenzoate dehydrogenase (EC 1.3.1.25), encoded by HMPREF9538_RS06855.
- Catechol + O2 → cis,cis-Muconate + H+ in the cytoplasm. catechol 1,2-dioxygenase (EC 1.13.11.1), encoded by HMPREF9538_RS06835.
- cis,cis-Muconate + H+ ⇌ mucolactone in the cytoplasm. muconate cycloisomerase (EC 5.5.1.1), encoded by HMPREF9538_RS06825.
- benzoate + H+ + NADPH + O2 → cis-1,2-dihydroxycyclohexa-3,5-diene-1-carboxylate + NADP+ in the cytoplasm. Benzoate 1,2-dioxygenase, NADP (EC 1.14.12.10), encoded by HMPREF9538_RS06845 or HMPREF9538_RS06840.
- 2-Carboxy-2,5-dihydro-5-oxofuran-2-acetate + H+ → 5-Oxo-4,5-dihydrofuran-2-acetate + CO2 in the cytoplasm. 4-carboxymuconolactone decarboxylase (EC 4.1.1.44), encoded by HMPREF9538_RS12570 or HMPREF9538_RS05730 or HMPREF9538_RS06660 or HMPREF9538_RS19565.